Fatty Acid Degradation in Rhodococcus hoagii 103S
Subsystem of EMBL GEMs Rhodococcus hoagii 103S, a genome-scale metabolic model of Rhodococcus hoagii 103S. It holds 3 reactions and 9 genes.
The model file names no subsystems; reactions are grouped by the subsystem or pathway that their identifiers have in BiGG, VMH, KEGG or MetaCyc, so a group may be only a fragment of its pathway.

- Crotonoyl-CoA + H+ + NADH => Butanoyl-CoA + NAD+ in the cytosol. Acyl-CoA dehydrogenase (butanoyl-CoA) (EC 1.3.99.2), encoded by WP_005517308.1 or WP_005517709.1 or WP_013414977.1 or WP_013416888.1 or WP_013416898.1.
- H+ + Trans-Hex-2-enoyl-CoA + NADH => Hexanoyl-CoA (n-C6:0CoA) + NAD+ in the cytosol. Acyl-CoA dehydrogenase (hexanoyl-CoA) (EC 1.3.1.44), encoded by WP_005517308.1 or WP_013414977.1 or WP_013416888.1.
- ATP + CoA + Tetradecanoate (n-C14:0) => AMP + Diphosphate + Tetradecanoyl-CoA (n-C14:0CoA) in the cytosol. Fatty acid  CoA ligase  tetradecanoate, encoded by WP_013415119.1 or WP_013415241.1 or WP_013416904.1 or WP_013417378.1.